AGORA2 Escherichia coli str K 12 substr MDS42: genome-scale metabolic model of Escherichia coli str K 12 substr MDS42 (version 2.01)
AGORA2 reconstructs the metabolism of human-associated microbes: drafts from KBase/ModelSEED refined with the DEMETER pipeline (Heinken et al. 2023, PMID 36658342).

The model has 3142 reactions, 2572 metabolites and 860 genes. Metabolites by compartment: cytosol 1476, extracellular space 548, periplasm 548.

Subsystems (reactions, genes):
- Transport, periplasmatic: 1135, 0
- Exchange/demand reaction: 570, 100
- Glycerophospholipid metabolism: 190, 26
- Drug metabolism: 181, 3
- Fatty acid synthesis: 126, 8
- Nucleotide interconversion: 77, 47
- Cell wall biosynthesis: 36, 22
- Reactions with no subsystem: 36, 11
- Arginine and proline metabolism: 35, 30
- Glycolysis/gluconeogenesis: 33, 41
- Lipopolysaccharide biosynthesis: 30, 22
- Valine, leucine, and isoleucine metabolism: 29, 29
- Ubiquinone and other terpenoid-quinone biosynthesis: 27, 17
- Pentose phosphate pathway: 26, 22
- Phenylalanine metabolism: 25, 25
- Folate metabolism: 24, 19
- Citric acid cycle: 23, 30
- Pyruvate metabolism: 23, 33
- Pyrimidine synthesis: 23, 17
- Methionine and cysteine metabolism: 20, 21
- Vitamin B12 metabolism: 20, 11
- Starch and sucrose metabolism: 20, 14
- Glycine, serine, alanine, and threonine metabolism: 20, 23
- Peptide metabolism: 18, 7
- NAD metabolism: 18, 16
- Biotin metabolism: 17, 9
- Pentose and glucuronate interconversions: 16, 15
- Terpenoid backbone biosynthesis: 16, 9
- Lysine metabolism: 15, 12
- Purine catabolism: 15, 16
- Thiamine metabolism: 14, 14
- Vitamin B2 metabolism: 14, 13
- Fructose and mannose metabolism: 14, 12
- Vitamin B6 metabolism: 13, 14
- Aminosugar metabolism: 13, 12
- Purine synthesis: 13, 11
- Glyoxylate and dicarboxylate metabolism: 13, 21
- CoA synthesis: 12, 10
- Histidine metabolism: 12, 10
- Pyrimidine catabolism: 12, 7
- Propanoate metabolism: 11, 13
- Tryptophan metabolism: 11, 13
- Butanoate metabolism: 10, 10
- Glutamate metabolism: 10, 15
- Fatty acid oxidation: 10, 8
- Alanine and aspartate metabolism: 10, 11
- Galactose metabolism: 10, 9
- Heme synthesis: 9, 8
- Glutathione metabolism: 8, 12
- Urea cycle: 7, 10
- Ascorbate and aldarate metabolism: 6, 4
- Nitrogen metabolism: 6, 3
- Sulfur metabolism: 6, 8
- Tyrosine metabolism: 5, 6
- Unassigned: 5, 3
- Nucleotide salvage pathway: 4, 4
- Others: 4, 4
- Cholesterol metabolism: 4, 3
- Bile acid metabolism: 3, 0
- Plant polysaccharide degradation: 3, 1
- Inositol phosphate metabolism: 3, 1
- ROS detoxification: 3, 6
- Aminobenzoate degradation: 2, 3
- Beta-alanine metabolism: 2, 2
- Biosynthesis of siderophore group nonribosomal peptides: 2, 2
- Nucleotide sugar metabolism: 2, 2
- tRNA Charging: 2, 2
- Carbon fixation pathways in prokaryotes: 1, 2
- Benzoate degradation: 1, 0
- Transport, extracellular: 1, 0
- Heparan sulfate degradation: 1, 2
- Tetrahydrobiopterin metabolism: 1, 1
- Miscellaneous: 1, 2
- Squalene and cholesterol synthesis: 1, 1
- Oxidative phosphorylation: 1, 1
- Selenoamino acid metabolism: 1, 1
- Naphthalene degradation: 1, 3